Lipopolysaccharide biosynthesis in Pseudomonas putida KT2440
Subsystem of Pseudomonas_SEED_model (SystemsBioinformatics/pub-data), a genome-scale metabolic model of Pseudomonas putida KT2440. It holds 18 reactions and 13 genes.
The model file names no subsystems; reactions are grouped by the subsystem or pathway that their identifiers have in BiGG, VMH, KEGG or MetaCyc, so a group may be only a fragment of its pathway.

1. phosphoenolpyruvate D arabinose 5 phosphate C 1 carboxyvinyltransferase phosphate hydrolysing 2 carboxy 2 oxoethyl forming (R_rxn02331_c0), EC 2.5.1.55, 4.1.2.16
   H2O + Phosphoenolpyruvate + D-Arabinose5-phosphate → Phosphate + 3-Deoxy-D-manno-octulosonate8-phosphate  (cytosol_0)
   Genes: PP_1807 or PP_1611
   Note: PROTEIN_ASSOCIATION:(PP_1807 or PP_1611)

2. 3 Deoxy D manno octulosonate 8 phosphate 8 phosphohydrolase (R_rxn02404_c0), EC 3.1.3.45
   H2O + 3-Deoxy-D-manno-octulosonate8-phosphate → Phosphate + KDO  (cytosol_0)
   Genes: PP_0956
   Note: PROTEIN_ASSOCIATION:PP_0956

3. CTP 3 deoxy D manno octulosonate cytidylyltransferase (R_rxn02405_c0), EC 2.7.7.38
   CTP + KDO → PPi + H+ + CMP-KDO  (cytosol_0)
   Genes: PP_1902 or PP_1596
   Note: PROTEIN_ASSOCIATION:(PP_1902 or PP_1596)

4. CMP 3 deoxy D manno oct 2 ulosonate KDO lipid IVA 3 deoxy D manno oct 2 ulosonate transferase (R_rxn03439_c0), EC 2.4.99.13
   CMP-KDO + KDO-lipid IV(A) → H+ + CMP + kdo2-lipid iva  (cytosol_0)
   Genes: unknown gene
   Note: PROTEIN_ASSOCIATION:Unknown

5. R05146 (R_rxn06865_c0), EC 2.3.1.-, 2.3.1.241
   Dodecanoyl-ACP + kdo2-lipid iva → ACP + Lauroyl-KDO2-lipid IV(A)  (cytosol_0)
   Genes: PP_0063 or PP_1735
   Note: PROTEIN_ASSOCIATION:(PP_0063 or PP_1735)

6. R05075 (R_rxn06848_c0), EC 2.3.1.-
   Myristoyl-ACP + Lauroyl-KDO2-lipid IV(A) → ACP + kdo2-lipid a  (cytosol_0)
   Genes: unknown gene
   Note: PROTEIN_ASSOCIATION:Unknown

7. CMP 3 deoxy D manno oct 2 ulosonate lipid IVA 3 deoxy D manno oct 2 ulosonate transferase (R_rxn03182_c0), EC 2.4.99.12
   Lipid IV(A) + CMP-KDO → H+ + CMP + KDO-lipid IV(A)  (cytosol_0)
   Genes: unknown gene
   Note: PROTEIN_ASSOCIATION:Unknown

8. 3 Hydroxytetradecanoly acyl carrier protein UDP N acetyl glucosamine 3 O 3 hydroxytetradecanoyltransferase (R_rxn06729_c0), EC 2.3.1.129
   H+ + UDP-N-acetylglucosamine + HMA → ACP + UDP-3-O-(beta-hydroxymyristoyl)-N-acetylglucosamine  (cytosol_0)
   Genes: PP_1603
   Note: PROTEIN_ASSOCIATION:PP_1603

9. UDP 3 O 3R 3 hydroxymyristoyl N acetylglucosamine amidohydrolase (R_rxn03146_c0), EC 3.5.1.108
   H2O + UDP-3-O-(beta-hydroxymyristoyl)-N-acetylglucosamine ⇌ Acetate + UDP-3-O-(beta-hydroxymyristoyl)-D-glucosamine  (cytosol_0)
   Genes: PP_1343
   Note: PROTEIN_ASSOCIATION:PP_1343

10. 3R 3 hydroxymyristoyl acyl carrier protein UDP 3 O 3R 3 hydroxymyristoyl alpha D glucosamine N acetyltransferase (R_rxn06723_c0), EC 2.3.1.191
   UDP-3-O-(beta-hydroxymyristoyl)-D-glucosamine + HMA → ACP + UDP-2,3-bis(3-hydroxytetradecanoyl)glucosamine  (cytosol_0)
   Genes: PP_1601
   Note: PROTEIN_ASSOCIATION:PP_1601

11. UDP 2 3 bis3 hydroxytetradecanoylglucosamine 2 3 bis 3 hydroxytetradecanoyl alpha D glucosaminyl 1 phosphate 2 3 bis3 hydroxytetradecanoyl glucosaminyltransferase (R_rxn03159_c0), EC 2.4.1.182
   UDP-2,3-bis(3-hydroxytetradecanoyl)glucosamine + Lipid X ⇌ UDP + Lipid A disaccharide  (cytosol_0)
   Genes: PP_1604
   Note: PROTEIN_ASSOCIATION:PP_1604

12. ATP 2 3 2 3 tetrakis3 hydroxytetradecanoyl D glucosaminyl beta D 1 6 glucosaminyl alpha phosphate 4 O phosphotransferase (R_rxn03181_c0), EC 2.7.1.130
   ATP + Lipid A disaccharide ⇌ H+ + ADP + Lipid IV(A)  (cytosol_0)
   Genes: PP_1900
   Note: PROTEIN_ASSOCIATION:PP_1900

13. UDP 2 3 bis3R 3 hydroxymyristoyl alpha D glucosamine 2 3 bis3R 3 hydroxymyristoyl beta D glucosaminyl 1 phosphate phosphohydrolase (R_rxn03130_c0), EC 3.6.1.54
   H2O + UDP-2,3-bis(3-hydroxytetradecanoyl)glucosamine → 2 H+ + UMP + Lipid X  (cytosol_0)
   Genes: PP_2902
   Note: PROTEIN_ASSOCIATION:PP_2902

14. D glycero beta D manno heptose 7 phosphate aldose ketose isomerase (R_rxn03917_c0), EC 5.3.1.28
   Sedoheptulose7-phosphate → D-Glycero-D-manno-heptose7-phosphate  (cytosol_0)
   Genes: unknown gene
   Note: PROTEIN_ASSOCIATION:Unknown

15. ATP D glycero beta D manno heptose 7 phosphate 1 phosphotransferase (R_rxn03918_c0), EC 2.7.1.167
   ATP + D-Glycero-D-manno-heptose7-phosphate → H+ + ADP + D-Glycero-D-manno-heptose1-7-bisphosphate  (cytosol_0)
   Genes: unknown gene
   Note: PROTEIN_ASSOCIATION:Unknown

16. D glycero beta D manno heptose 1 7 bisphosphate 7 phosphohydrolase (R_rxn03919_c0), EC 3.1.3.82
   H2O + D-Glycero-D-manno-heptose1-7-bisphosphate → Phosphate + D-Glycero-D-manno-heptose1-phosphate  (cytosol_0)
   Genes: unknown gene
   Note: PROTEIN_ASSOCIATION:Unknown

17. ATP D glycero beta D manno heptose 1 phosphate adenylyltransferase (R_rxn03916_c0), EC 2.7.7.70
   ATP + D-Glycero-D-manno-heptose1-phosphate → PPi + ADP-D-glycero-D-manno-heptose  (cytosol_0)
   Genes: unknown gene
   Note: PROTEIN_ASSOCIATION:Unknown

18. ADP D glycero D manno heptose 6 epimerase (R_rxn03511_c0), EC 5.1.3.20
   ADP-D-glycero-D-manno-heptose → ADP-L-glycero-D-manno-heptose  (cytosol_0)
   Genes: unknown gene
   Note: PROTEIN_ASSOCIATION:Unknown

Genes: PP_1900, PP_1807, PP_1611, PP_0956, PP_1604, PP_1601, PP_1343, PP_1902, PP_1596, PP_0063, PP_1735, PP_1603, PP_2902